Water-water cycle in an organism or community that the file does not name (part 24 of 36)
Subsystem of Model Exported from COBRA Toolbox (emilpaulitz/PCM), a genome-scale metabolic model of an organism or community that the file does not name. It holds 859 reactions and 61 genes.

557. photosystem II (PSII_h_EXP_555), EC 1.10.3.9
   2 H2O, water [chloroplast] + 4 H+, proton [chloroplast] + 4 Photon [chloroplast] + 2 Plastoquinone-9 [chloroplast] + 0.00585607 prot_G00178 [chloroplast] + 0.00847227 prot_G00239 [chloroplast] + 0.0043989 prot_G00309 [chloroplast] + 0.00851752 prot_G00338 [chloroplast] + 0.00354605 prot_G00453 [chloroplast] + 0.00411388 prot_G00557 [chloroplast] + 0.0105954 prot_G00719 [chloroplast] + 0.00334461 prot_G00950 [chloroplast] + 0.00721216 prot_G01160 [chloroplast] + 0.0170967 prot_G01575 [chloroplast] + 0.0118793 prot_G01598 [chloroplast] + 0.0033811 prot_G01628 [chloroplast] + 0.0254697 prot_G01688 [chloroplast] + 0.0144323 prot_P56761 [chloroplast] + 0.00342562 prot_P56779 [chloroplast] + 0.00150243 prot_P56781 [chloroplast] + 0.0025454 prot_P56782 [chloroplast] + 0.00239724 prot_P56790 [chloroplast] + 0.00163125 prot_P60129 [chloroplast] + 0.00139477 prot_P61839 [chloroplast] + 0.00161446 prot_P62095 [chloroplast] + 0.00152104 prot_P62100 [chloroplast] + 0.00138054 prot_P62109 [chloroplast] + 0.00172321 prot_P62113 [chloroplast] -> O2, oxygen [chloroplast] + 4 H+, proton [thylakoidLumen] + 2 Plastoquinol-9 [chloroplast]
   Genes: ATZin9_CG10140 and ATZin9_CG10200 and ATZin9_CG10540 and ATZin9_CG10870 and AtCg00070 and AtCg00080 and AtCg00220 and AtCg00270 and AtCg00300 and AtCg00550 and AtCg00560 and AtCg00570 and AtCg00580 and AtCg00690 and AtCg00700 and ATZin9_1G15510 and ATZin9_1G42340 and ATZin9_1G59980 and ATZin9_1G70640 and ATZin9_2G15290 and ATZin9_2G30920 and ATZin9_3G30300 and ATZin9_3G46220 and ATZin9_4G28790

558. photosystem II (PSII_h_EXP_556), EC 1.10.3.9
   2 H2O, water [chloroplast] + 4 H+, proton [chloroplast] + 4 Photon [chloroplast] + 2 Plastoquinone-9 [chloroplast] + 0.00585607 prot_G00178 [chloroplast] + 0.00847227 prot_G00239 [chloroplast] + 0.0043989 prot_G00309 [chloroplast] + 0.00851752 prot_G00338 [chloroplast] + 0.00354605 prot_G00453 [chloroplast] + 0.00411388 prot_G00557 [chloroplast] + 0.0105954 prot_G00719 [chloroplast] + 0.00334461 prot_G00950 [chloroplast] + 0.00721216 prot_G01160 [chloroplast] + 0.0230915 prot_G01582 [chloroplast] + 0.0170967 prot_G01652 [chloroplast] + 0.0118793 prot_G01653 [chloroplast] + 0.0033811 prot_G01668 [chloroplast] + 0.0144323 prot_P56761 [chloroplast] + 0.00342562 prot_P56779 [chloroplast] + 0.00150243 prot_P56781 [chloroplast] + 0.0025454 prot_P56782 [chloroplast] + 0.00239724 prot_P56790 [chloroplast] + 0.00163125 prot_P60129 [chloroplast] + 0.00139477 prot_P61839 [chloroplast] + 0.00161446 prot_P62095 [chloroplast] + 0.00152104 prot_P62100 [chloroplast] + 0.00138054 prot_P62109 [chloroplast] + 0.00172321 prot_P62113 [chloroplast] -> O2, oxygen [chloroplast] + 4 H+, proton [thylakoidLumen] + 2 Plastoquinol-9 [chloroplast]
   Genes: ATZin9_CG10040 and ATZin9_CG10330 and ATZin9_CG10440 and ATZin9_CG10930 and AtCg00070 and AtCg00080 and AtCg00220 and AtCg00270 and AtCg00300 and AtCg00550 and AtCg00560 and AtCg00570 and AtCg00580 and AtCg00690 and AtCg00700 and ATZin9_1G15510 and ATZin9_1G42340 and ATZin9_1G59980 and ATZin9_1G70640 and ATZin9_2G15290 and ATZin9_2G30920 and ATZin9_3G30300 and ATZin9_3G46220 and ATZin9_4G28790

559. photosystem II (PSII_h_EXP_557), EC 1.10.3.9
   2 H2O, water [chloroplast] + 4 H+, proton [chloroplast] + 4 Photon [chloroplast] + 2 Plastoquinone-9 [chloroplast] + 0.00585607 prot_G00178 [chloroplast] + 0.00847227 prot_G00239 [chloroplast] + 0.0043989 prot_G00309 [chloroplast] + 0.00851752 prot_G00338 [chloroplast] + 0.00354605 prot_G00453 [chloroplast] + 0.00411388 prot_G00557 [chloroplast] + 0.0105954 prot_G00719 [chloroplast] + 0.00334461 prot_G00950 [chloroplast] + 0.00721216 prot_G01160 [chloroplast] + 0.0230915 prot_G01582 [chloroplast] + 0.0118793 prot_G01653 [chloroplast] + 0.0033811 prot_G01681 [chloroplast] + 0.0170967 prot_G01689 [chloroplast] + 0.0144323 prot_P56761 [chloroplast] + 0.00342562 prot_P56779 [chloroplast] + 0.00150243 prot_P56781 [chloroplast] + 0.0025454 prot_P56782 [chloroplast] + 0.00239724 prot_P56790 [chloroplast] + 0.00163125 prot_P60129 [chloroplast] + 0.00139477 prot_P61839 [chloroplast] + 0.00161446 prot_P62095 [chloroplast] + 0.00152104 prot_P62100 [chloroplast] + 0.00138054 prot_P62109 [chloroplast] + 0.00172321 prot_P62113 [chloroplast] -> O2, oxygen [chloroplast] + 4 H+, proton [thylakoidLumen] + 2 Plastoquinol-9 [chloroplast]
   Genes: ATZin9_CG10040 and ATZin9_CG10320 and ATZin9_CG10440 and ATZin9_CG10940 and AtCg00070 and AtCg00080 and AtCg00220 and AtCg00270 and AtCg00300 and AtCg00550 and AtCg00560 and AtCg00570 and AtCg00580 and AtCg00690 and AtCg00700 and ATZin9_1G15510 and ATZin9_1G42340 and ATZin9_1G59980 and ATZin9_1G70640 and ATZin9_2G15290 and ATZin9_2G30920 and ATZin9_3G30300 and ATZin9_3G46220 and ATZin9_4G28790

560. photosystem II (PSII_h_EXP_558), EC 1.10.3.9
   2 H2O, water [chloroplast] + 4 H+, proton [chloroplast] + 4 Photon [chloroplast] + 2 Plastoquinone-9 [chloroplast] + 0.00585607 prot_G00178 [chloroplast] + 0.00847227 prot_G00239 [chloroplast] + 0.0043989 prot_G00309 [chloroplast] + 0.00851752 prot_G00338 [chloroplast] + 0.00354605 prot_G00453 [chloroplast] + 0.00411388 prot_G00557 [chloroplast] + 0.0105954 prot_G00719 [chloroplast] + 0.00334461 prot_G00950 [chloroplast] + 0.00721216 prot_G01160 [chloroplast] + 0.0170967 prot_G01652 [chloroplast] + 0.0118793 prot_G01653 [chloroplast] + 0.0033811 prot_G01680 [chloroplast] + 0.0254697 prot_G01688 [chloroplast] + 0.0144323 prot_P56761 [chloroplast] + 0.00342562 prot_P56779 [chloroplast] + 0.00150243 prot_P56781 [chloroplast] + 0.0025454 prot_P56782 [chloroplast] + 0.00239724 prot_P56790 [chloroplast] + 0.00163125 prot_P60129 [chloroplast] + 0.00139477 prot_P61839 [chloroplast] + 0.00161446 prot_P62095 [chloroplast] + 0.00152104 prot_P62100 [chloroplast] + 0.00138054 prot_P62109 [chloroplast] + 0.00172321 prot_P62113 [chloroplast] -> O2, oxygen [chloroplast] + 4 H+, proton [thylakoidLumen] + 2 Plastoquinol-9 [chloroplast]
   Genes: ATZin9_CG10040 and ATZin9_CG10200 and ATZin9_CG10550 and ATZin9_CG10930 and AtCg00070 and AtCg00080 and AtCg00220 and AtCg00270 and AtCg00300 and AtCg00550 and AtCg00560 and AtCg00570 and AtCg00580 and AtCg00690 and AtCg00700 and ATZin9_1G15510 and ATZin9_1G42340 and ATZin9_1G59980 and ATZin9_1G70640 and ATZin9_2G15290 and ATZin9_2G30920 and ATZin9_3G30300 and ATZin9_3G46220 and ATZin9_4G28790

561. photosystem II (PSII_h_EXP_559), EC 1.10.3.9
   2 H2O, water [chloroplast] + 4 H+, proton [chloroplast] + 4 Photon [chloroplast] + 2 Plastoquinone-9 [chloroplast] + 0.00585607 prot_G00178 [chloroplast] + 0.00847227 prot_G00239 [chloroplast] + 0.0043989 prot_G00309 [chloroplast] + 0.00851752 prot_G00338 [chloroplast] + 0.00354605 prot_G00453 [chloroplast] + 0.00411388 prot_G00557 [chloroplast] + 0.0105954 prot_G00719 [chloroplast] + 0.00334461 prot_G00950 [chloroplast] + 0.00721216 prot_G01160 [chloroplast] + 0.0170967 prot_G01575 [chloroplast] + 0.0118793 prot_G01653 [chloroplast] + 0.0033811 prot_G01681 [chloroplast] + 0.0254697 prot_G01688 [chloroplast] + 0.0144323 prot_P56761 [chloroplast] + 0.00342562 prot_P56779 [chloroplast] + 0.00150243 prot_P56781 [chloroplast] + 0.0025454 prot_P56782 [chloroplast] + 0.00239724 prot_P56790 [chloroplast] + 0.00163125 prot_P60129 [chloroplast] + 0.00139477 prot_P61839 [chloroplast] + 0.00161446 prot_P62095 [chloroplast] + 0.00152104 prot_P62100 [chloroplast] + 0.00138054 prot_P62109 [chloroplast] + 0.00172321 prot_P62113 [chloroplast] -> O2, oxygen [chloroplast] + 4 H+, proton [thylakoidLumen] + 2 Plastoquinol-9 [chloroplast]
   Genes: ATZin9_CG10040 and ATZin9_CG10200 and ATZin9_CG10540 and ATZin9_CG10940 and AtCg00070 and AtCg00080 and AtCg00220 and AtCg00270 and AtCg00300 and AtCg00550 and AtCg00560 and AtCg00570 and AtCg00580 and AtCg00690 and AtCg00700 and ATZin9_1G15510 and ATZin9_1G42340 and ATZin9_1G59980 and ATZin9_1G70640 and ATZin9_2G15290 and ATZin9_2G30920 and ATZin9_3G30300 and ATZin9_3G46220 and ATZin9_4G28790

562. photosystem II (PSII_h_EXP_56), EC 1.10.3.9
   2 H2O, water [chloroplast] + 4 H+, proton [chloroplast] + 4 Photon [chloroplast] + 2 Plastoquinone-9 [chloroplast] + 0.00585607 prot_G00178 [chloroplast] + 0.00847227 prot_G00239 [chloroplast] + 0.0043989 prot_G00309 [chloroplast] + 0.00851752 prot_G00338 [chloroplast] + 0.00354605 prot_G00453 [chloroplast] + 0.00411388 prot_G00557 [chloroplast] + 0.00334461 prot_G00950 [chloroplast] + 0.00721216 prot_G01160 [chloroplast] + 0.0106338 prot_G01351 [chloroplast] + 0.0118793 prot_G01629 [chloroplast] + 0.0170967 prot_G01652 [chloroplast] + 0.0033811 prot_G01680 [chloroplast] + 0.0254697 prot_G01688 [chloroplast] + 0.0144323 prot_P56761 [chloroplast] + 0.00342562 prot_P56779 [chloroplast] + 0.00150243 prot_P56781 [chloroplast] + 0.0025454 prot_P56782 [chloroplast] + 0.00239724 prot_P56790 [chloroplast] + 0.00163125 prot_P60129 [chloroplast] + 0.00139477 prot_P61839 [chloroplast] + 0.00161446 prot_P62095 [chloroplast] + 0.00152104 prot_P62100 [chloroplast] + 0.00138054 prot_P62109 [chloroplast] + 0.00172321 prot_P62113 [chloroplast] -> O2, oxygen [chloroplast] + 4 H+, proton [thylakoidLumen] + 2 Plastoquinol-9 [chloroplast]
   Genes: ATZin9_CG10200 and ATZin9_CG10550 and ATZin9_CG10930 and ATZin9_CG11140 and AtCg00070 and AtCg00080 and AtCg00220 and AtCg00270 and AtCg00300 and AtCg00550 and AtCg00560 and AtCg00570 and AtCg00580 and AtCg00690 and AtCg00700 and ATZin9_1G15510 and ATZin9_1G42340 and ATZin9_1G59980 and ATZin9_1G70640 and ATZin9_2G15290 and ATZin9_2G30920 and ATZin9_3G30300 and ATZin9_4G28790 and ATZin9_5G64690

563. photosystem II (PSII_h_EXP_560), EC 1.10.3.9
   2 H2O, water [chloroplast] + 4 H+, proton [chloroplast] + 4 Photon [chloroplast] + 2 Plastoquinone-9 [chloroplast] + 0.00585607 prot_G00178 [chloroplast] + 0.00847227 prot_G00239 [chloroplast] + 0.0043989 prot_G00309 [chloroplast] + 0.00851752 prot_G00338 [chloroplast] + 0.00354605 prot_G00453 [chloroplast] + 0.00411388 prot_G00557 [chloroplast] + 0.0105954 prot_G00719 [chloroplast] + 0.00334461 prot_G00950 [chloroplast] + 0.00721216 prot_G01160 [chloroplast] + 0.0230915 prot_G01582 [chloroplast] + 0.0118793 prot_G01598 [chloroplast] + 0.0033811 prot_G01668 [chloroplast] + 0.0170967 prot_G01684 [chloroplast] + 0.0144323 prot_P56761 [chloroplast] + 0.00342562 prot_P56779 [chloroplast] + 0.00150243 prot_P56781 [chloroplast] + 0.0025454 prot_P56782 [chloroplast] + 0.00239724 prot_P56790 [chloroplast] + 0.00163125 prot_P60129 [chloroplast] + 0.00139477 prot_P61839 [chloroplast] + 0.00161446 prot_P62095 [chloroplast] + 0.00152104 prot_P62100 [chloroplast] + 0.00138054 prot_P62109 [chloroplast] + 0.00172321 prot_P62113 [chloroplast] -> O2, oxygen [chloroplast] + 4 H+, proton [thylakoidLumen] + 2 Plastoquinol-9 [chloroplast]
   Genes: ATZin9_CG10140 and ATZin9_CG10330 and ATZin9_CG10440 and ATZin9_CG10790 and AtCg00070 and AtCg00080 and AtCg00220 and AtCg00270 and AtCg00300 and AtCg00550 and AtCg00560 and AtCg00570 and AtCg00580 and AtCg00690 and AtCg00700 and ATZin9_1G15510 and ATZin9_1G42340 and ATZin9_1G59980 and ATZin9_1G70640 and ATZin9_2G15290 and ATZin9_2G30920 and ATZin9_3G30300 and ATZin9_3G46220 and ATZin9_4G28790

564. photosystem II (PSII_h_EXP_561), EC 1.10.3.9
   2 H2O, water [chloroplast] + 4 H+, proton [chloroplast] + 4 Photon [chloroplast] + 2 Plastoquinone-9 [chloroplast] + 0.00585607 prot_G00178 [chloroplast] + 0.00847227 prot_G00239 [chloroplast] + 0.0043989 prot_G00309 [chloroplast] + 0.00851752 prot_G00338 [chloroplast] + 0.00354605 prot_G00453 [chloroplast] + 0.00411388 prot_G00557 [chloroplast] + 0.0105954 prot_G00719 [chloroplast] + 0.00334461 prot_G00950 [chloroplast] + 0.00721216 prot_G01160 [chloroplast] + 0.0230915 prot_G01582 [chloroplast] + 0.0118793 prot_G01598 [chloroplast] + 0.0033811 prot_G01624 [chloroplast] + 0.0170967 prot_G01689 [chloroplast] + 0.0144323 prot_P56761 [chloroplast] + 0.00342562 prot_P56779 [chloroplast] + 0.00150243 prot_P56781 [chloroplast] + 0.0025454 prot_P56782 [chloroplast] + 0.00239724 prot_P56790 [chloroplast] + 0.00163125 prot_P60129 [chloroplast] + 0.00139477 prot_P61839 [chloroplast] + 0.00161446 prot_P62095 [chloroplast] + 0.00152104 prot_P62100 [chloroplast] + 0.00138054 prot_P62109 [chloroplast] + 0.00172321 prot_P62113 [chloroplast] -> O2, oxygen [chloroplast] + 4 H+, proton [thylakoidLumen] + 2 Plastoquinol-9 [chloroplast]
   Genes: ATZin9_CG10140 and ATZin9_CG10320 and ATZin9_CG10440 and ATZin9_CG10800 and AtCg00070 and AtCg00080 and AtCg00220 and AtCg00270 and AtCg00300 and AtCg00550 and AtCg00560 and AtCg00570 and AtCg00580 and AtCg00690 and AtCg00700 and ATZin9_1G15510 and ATZin9_1G42340 and ATZin9_1G59980 and ATZin9_1G70640 and ATZin9_2G15290 and ATZin9_2G30920 and ATZin9_3G30300 and ATZin9_3G46220 and ATZin9_4G28790

565. photosystem II (PSII_h_EXP_562), EC 1.10.3.9
   2 H2O, water [chloroplast] + 4 H+, proton [chloroplast] + 4 Photon [chloroplast] + 2 Plastoquinone-9 [chloroplast] + 0.00585607 prot_G00178 [chloroplast] + 0.00847227 prot_G00239 [chloroplast] + 0.0043989 prot_G00309 [chloroplast] + 0.00851752 prot_G00338 [chloroplast] + 0.00354605 prot_G00453 [chloroplast] + 0.00411388 prot_G00557 [chloroplast] + 0.0105954 prot_G00719 [chloroplast] + 0.00334461 prot_G00950 [chloroplast] + 0.00721216 prot_G01160 [chloroplast] + 0.0118793 prot_G01598 [chloroplast] + 0.0033811 prot_G01680 [chloroplast] + 0.0170967 prot_G01684 [chloroplast] + 0.0254697 prot_G01688 [chloroplast] + 0.0144323 prot_P56761 [chloroplast] + 0.00342562 prot_P56779 [chloroplast] + 0.00150243 prot_P56781 [chloroplast] + 0.0025454 prot_P56782 [chloroplast] + 0.00239724 prot_P56790 [chloroplast] + 0.00163125 prot_P60129 [chloroplast] + 0.00139477 prot_P61839 [chloroplast] + 0.00161446 prot_P62095 [chloroplast] + 0.00152104 prot_P62100 [chloroplast] + 0.00138054 prot_P62109 [chloroplast] + 0.00172321 prot_P62113 [chloroplast] -> O2, oxygen [chloroplast] + 4 H+, proton [thylakoidLumen] + 2 Plastoquinol-9 [chloroplast]
   Genes: ATZin9_CG10140 and ATZin9_CG10200 and ATZin9_CG10550 and ATZin9_CG10790 and AtCg00070 and AtCg00080 and AtCg00220 and AtCg00270 and AtCg00300 and AtCg00550 and AtCg00560 and AtCg00570 and AtCg00580 and AtCg00690 and AtCg00700 and ATZin9_1G15510 and ATZin9_1G42340 and ATZin9_1G59980 and ATZin9_1G70640 and ATZin9_2G15290 and ATZin9_2G30920 and ATZin9_3G30300 and ATZin9_3G46220 and ATZin9_4G28790

566. photosystem II (PSII_h_EXP_563), EC 1.10.3.9
   2 H2O, water [chloroplast] + 4 H+, proton [chloroplast] + 4 Photon [chloroplast] + 2 Plastoquinone-9 [chloroplast] + 0.00585607 prot_G00178 [chloroplast] + 0.00847227 prot_G00239 [chloroplast] + 0.0043989 prot_G00309 [chloroplast] + 0.00851752 prot_G00338 [chloroplast] + 0.00354605 prot_G00453 [chloroplast] + 0.00411388 prot_G00557 [chloroplast] + 0.0105954 prot_G00719 [chloroplast] + 0.00334461 prot_G00950 [chloroplast] + 0.00721216 prot_G01160 [chloroplast] + 0.0170967 prot_G01575 [chloroplast] + 0.0118793 prot_G01598 [chloroplast] + 0.0033811 prot_G01624 [chloroplast] + 0.0254697 prot_G01688 [chloroplast] + 0.0144323 prot_P56761 [chloroplast] + 0.00342562 prot_P56779 [chloroplast] + 0.00150243 prot_P56781 [chloroplast] + 0.0025454 prot_P56782 [chloroplast] + 0.00239724 prot_P56790 [chloroplast] + 0.00163125 prot_P60129 [chloroplast] + 0.00139477 prot_P61839 [chloroplast] + 0.00161446 prot_P62095 [chloroplast] + 0.00152104 prot_P62100 [chloroplast] + 0.00138054 prot_P62109 [chloroplast] + 0.00172321 prot_P62113 [chloroplast] -> O2, oxygen [chloroplast] + 4 H+, proton [thylakoidLumen] + 2 Plastoquinol-9 [chloroplast]
   Genes: ATZin9_CG10140 and ATZin9_CG10200 and ATZin9_CG10540 and ATZin9_CG10800 and AtCg00070 and AtCg00080 and AtCg00220 and AtCg00270 and AtCg00300 and AtCg00550 and AtCg00560 and AtCg00570 and AtCg00580 and AtCg00690 and AtCg00700 and ATZin9_1G15510 and ATZin9_1G42340 and ATZin9_1G59980 and ATZin9_1G70640 and ATZin9_2G15290 and ATZin9_2G30920 and ATZin9_3G30300 and ATZin9_3G46220 and ATZin9_4G28790

567. photosystem II (PSII_h_EXP_564), EC 1.10.3.9
   2 H2O, water [chloroplast] + 4 H+, proton [chloroplast] + 4 Photon [chloroplast] + 2 Plastoquinone-9 [chloroplast] + 0.00585607 prot_G00178 [chloroplast] + 0.00847227 prot_G00239 [chloroplast] + 0.0043989 prot_G00309 [chloroplast] + 0.00851752 prot_G00338 [chloroplast] + 0.00354605 prot_G00453 [chloroplast] + 0.00411388 prot_G00557 [chloroplast] + 0.0105954 prot_G00719 [chloroplast] + 0.00334461 prot_G00950 [chloroplast] + 0.00721216 prot_G01160 [chloroplast] + 0.0170967 prot_G01575 [chloroplast] + 0.0230915 prot_G01582 [chloroplast] + 0.0118793 prot_G01598 [chloroplast] + 0.0033811 prot_G01680 [chloroplast] + 0.0144323 prot_P56761 [chloroplast] + 0.00342562 prot_P56779 [chloroplast] + 0.00150243 prot_P56781 [chloroplast] + 0.0025454 prot_P56782 [chloroplast] + 0.00239724 prot_P56790 [chloroplast] + 0.00163125 prot_P60129 [chloroplast] + 0.00139477 prot_P61839 [chloroplast] + 0.00161446 prot_P62095 [chloroplast] + 0.00152104 prot_P62100 [chloroplast] + 0.00138054 prot_P62109 [chloroplast] + 0.00172321 prot_P62113 [chloroplast] -> O2, oxygen [chloroplast] + 4 H+, proton [thylakoidLumen] + 2 Plastoquinol-9 [chloroplast]
   Genes: ATZin9_CG10140 and ATZin9_CG10440 and ATZin9_CG10540 and ATZin9_CG10550 and AtCg00070 and AtCg00080 and AtCg00220 and AtCg00270 and AtCg00300 and AtCg00550 and AtCg00560 and AtCg00570 and AtCg00580 and AtCg00690 and AtCg00700 and ATZin9_1G15510 and ATZin9_1G42340 and ATZin9_1G59980 and ATZin9_1G70640 and ATZin9_2G15290 and ATZin9_2G30920 and ATZin9_3G30300 and ATZin9_3G46220 and ATZin9_4G28790

568. photosystem II (PSII_h_EXP_565), EC 1.10.3.9
   2 H2O, water [chloroplast] + 4 H+, proton [chloroplast] + 4 Photon [chloroplast] + 2 Plastoquinone-9 [chloroplast] + 0.00585607 prot_G00178 [chloroplast] + 0.00847227 prot_G00239 [chloroplast] + 0.0043989 prot_G00309 [chloroplast] + 0.00851752 prot_G00338 [chloroplast] + 0.00354605 prot_G00453 [chloroplast] + 0.00411388 prot_G00557 [chloroplast] + 0.0105954 prot_G00719 [chloroplast] + 0.00334461 prot_G00950 [chloroplast] + 0.00721216 prot_G01160 [chloroplast] + 0.0230915 prot_G01582 [chloroplast] + 0.0118793 prot_G01653 [chloroplast] + 0.0170967 prot_G01663 [chloroplast] + 0.0033811 prot_G01668 [chloroplast] + 0.0144323 prot_P56761 [chloroplast] + 0.00342562 prot_P56779 [chloroplast] + 0.00150243 prot_P56781 [chloroplast] + 0.0025454 prot_P56782 [chloroplast] + 0.00239724 prot_P56790 [chloroplast] + 0.00163125 prot_P60129 [chloroplast] + 0.00139477 prot_P61839 [chloroplast] + 0.00161446 prot_P62095 [chloroplast] + 0.00152104 prot_P62100 [chloroplast] + 0.00138054 prot_P62109 [chloroplast] + 0.00172321 prot_P62113 [chloroplast] -> O2, oxygen [chloroplast] + 4 H+, proton [thylakoidLumen] + 2 Plastoquinol-9 [chloroplast]
   Genes: ATZin9_CG10040 and ATZin9_CG10330 and ATZin9_CG10440 and ATZin9_CG10860 and AtCg00070 and AtCg00080 and AtCg00220 and AtCg00270 and AtCg00300 and AtCg00550 and AtCg00560 and AtCg00570 and AtCg00580 and AtCg00690 and AtCg00700 and ATZin9_1G15510 and ATZin9_1G42340 and ATZin9_1G59980 and ATZin9_1G70640 and ATZin9_2G15290 and ATZin9_2G30920 and ATZin9_3G30300 and ATZin9_3G46220 and ATZin9_4G28790

569. photosystem II (PSII_h_EXP_566), EC 1.10.3.9
   2 H2O, water [chloroplast] + 4 H+, proton [chloroplast] + 4 Photon [chloroplast] + 2 Plastoquinone-9 [chloroplast] + 0.00585607 prot_G00178 [chloroplast] + 0.00847227 prot_G00239 [chloroplast] + 0.0043989 prot_G00309 [chloroplast] + 0.00851752 prot_G00338 [chloroplast] + 0.00354605 prot_G00453 [chloroplast] + 0.00411388 prot_G00557 [chloroplast] + 0.0105954 prot_G00719 [chloroplast] + 0.00334461 prot_G00950 [chloroplast] + 0.00721216 prot_G01160 [chloroplast] + 0.0230915 prot_G01582 [chloroplast] + 0.0033811 prot_G01628 [chloroplast] + 0.0118793 prot_G01653 [chloroplast] + 0.0170967 prot_G01689 [chloroplast] + 0.0144323 prot_P56761 [chloroplast] + 0.00342562 prot_P56779 [chloroplast] + 0.00150243 prot_P56781 [chloroplast] + 0.0025454 prot_P56782 [chloroplast] + 0.00239724 prot_P56790 [chloroplast] + 0.00163125 prot_P60129 [chloroplast] + 0.00139477 prot_P61839 [chloroplast] + 0.00161446 prot_P62095 [chloroplast] + 0.00152104 prot_P62100 [chloroplast] + 0.00138054 prot_P62109 [chloroplast] + 0.00172321 prot_P62113 [chloroplast] -> O2, oxygen [chloroplast] + 4 H+, proton [thylakoidLumen] + 2 Plastoquinol-9 [chloroplast]
   Genes: ATZin9_CG10040 and ATZin9_CG10320 and ATZin9_CG10440 and ATZin9_CG10870 and AtCg00070 and AtCg00080 and AtCg00220 and AtCg00270 and AtCg00300 and AtCg00550 and AtCg00560 and AtCg00570 and AtCg00580 and AtCg00690 and AtCg00700 and ATZin9_1G15510 and ATZin9_1G42340 and ATZin9_1G59980 and ATZin9_1G70640 and ATZin9_2G15290 and ATZin9_2G30920 and ATZin9_3G30300 and ATZin9_3G46220 and ATZin9_4G28790

570. photosystem II (PSII_h_EXP_567), EC 1.10.3.9
   2 H2O, water [chloroplast] + 4 H+, proton [chloroplast] + 4 Photon [chloroplast] + 2 Plastoquinone-9 [chloroplast] + 0.00585607 prot_G00178 [chloroplast] + 0.00847227 prot_G00239 [chloroplast] + 0.0043989 prot_G00309 [chloroplast] + 0.00851752 prot_G00338 [chloroplast] + 0.00354605 prot_G00453 [chloroplast] + 0.00411388 prot_G00557 [chloroplast] + 0.0105954 prot_G00719 [chloroplast] + 0.00334461 prot_G00950 [chloroplast] + 0.00721216 prot_G01160 [chloroplast] + 0.0118793 prot_G01653 [chloroplast] + 0.0170967 prot_G01663 [chloroplast] + 0.0033811 prot_G01680 [chloroplast] + 0.0254697 prot_G01688 [chloroplast] + 0.0144323 prot_P56761 [chloroplast] + 0.00342562 prot_P56779 [chloroplast] + 0.00150243 prot_P56781 [chloroplast] + 0.0025454 prot_P56782 [chloroplast] + 0.00239724 prot_P56790 [chloroplast] + 0.00163125 prot_P60129 [chloroplast] + 0.00139477 prot_P61839 [chloroplast] + 0.00161446 prot_P62095 [chloroplast] + 0.00152104 prot_P62100 [chloroplast] + 0.00138054 prot_P62109 [chloroplast] + 0.00172321 prot_P62113 [chloroplast] -> O2, oxygen [chloroplast] + 4 H+, proton [thylakoidLumen] + 2 Plastoquinol-9 [chloroplast]
   Genes: ATZin9_CG10040 and ATZin9_CG10200 and ATZin9_CG10550 and ATZin9_CG10860 and AtCg00070 and AtCg00080 and AtCg00220 and AtCg00270 and AtCg00300 and AtCg00550 and AtCg00560 and AtCg00570 and AtCg00580 and AtCg00690 and AtCg00700 and ATZin9_1G15510 and ATZin9_1G42340 and ATZin9_1G59980 and ATZin9_1G70640 and ATZin9_2G15290 and ATZin9_2G30920 and ATZin9_3G30300 and ATZin9_3G46220 and ATZin9_4G28790

571. photosystem II (PSII_h_EXP_568), EC 1.10.3.9
   2 H2O, water [chloroplast] + 4 H+, proton [chloroplast] + 4 Photon [chloroplast] + 2 Plastoquinone-9 [chloroplast] + 0.00585607 prot_G00178 [chloroplast] + 0.00847227 prot_G00239 [chloroplast] + 0.0043989 prot_G00309 [chloroplast] + 0.00851752 prot_G00338 [chloroplast] + 0.00354605 prot_G00453 [chloroplast] + 0.00411388 prot_G00557 [chloroplast] + 0.0105954 prot_G00719 [chloroplast] + 0.00334461 prot_G00950 [chloroplast] + 0.00721216 prot_G01160 [chloroplast] + 0.0170967 prot_G01575 [chloroplast] + 0.0033811 prot_G01628 [chloroplast] + 0.0118793 prot_G01653 [chloroplast] + 0.0254697 prot_G01688 [chloroplast] + 0.0144323 prot_P56761 [chloroplast] + 0.00342562 prot_P56779 [chloroplast] + 0.00150243 prot_P56781 [chloroplast] + 0.0025454 prot_P56782 [chloroplast] + 0.00239724 prot_P56790 [chloroplast] + 0.00163125 prot_P60129 [chloroplast] + 0.00139477 prot_P61839 [chloroplast] + 0.00161446 prot_P62095 [chloroplast] + 0.00152104 prot_P62100 [chloroplast] + 0.00138054 prot_P62109 [chloroplast] + 0.00172321 prot_P62113 [chloroplast] -> O2, oxygen [chloroplast] + 4 H+, proton [thylakoidLumen] + 2 Plastoquinol-9 [chloroplast]
   Genes: ATZin9_CG10040 and ATZin9_CG10200 and ATZin9_CG10540 and ATZin9_CG10870 and AtCg00070 and AtCg00080 and AtCg00220 and AtCg00270 and AtCg00300 and AtCg00550 and AtCg00560 and AtCg00570 and AtCg00580 and AtCg00690 and AtCg00700 and ATZin9_1G15510 and ATZin9_1G42340 and ATZin9_1G59980 and ATZin9_1G70640 and ATZin9_2G15290 and ATZin9_2G30920 and ATZin9_3G30300 and ATZin9_3G46220 and ATZin9_4G28790

572. photosystem II (PSII_h_EXP_569), EC 1.10.3.9
   2 H2O, water [chloroplast] + 4 H+, proton [chloroplast] + 4 Photon [chloroplast] + 2 Plastoquinone-9 [chloroplast] + 0.00585607 prot_G00178 [chloroplast] + 0.00847227 prot_G00239 [chloroplast] + 0.0043989 prot_G00309 [chloroplast] + 0.00851752 prot_G00338 [chloroplast] + 0.00354605 prot_G00453 [chloroplast] + 0.00411388 prot_G00557 [chloroplast] + 0.0105954 prot_G00719 [chloroplast] + 0.00334461 prot_G00950 [chloroplast] + 0.00721216 prot_G01160 [chloroplast] + 0.0118793 prot_G01598 [chloroplast] + 0.0170967 prot_G01652 [chloroplast] + 0.0033811 prot_G01668 [chloroplast] + 0.0254697 prot_G01688 [chloroplast] + 0.0144323 prot_P56761 [chloroplast] + 0.00342562 prot_P56779 [chloroplast] + 0.00150243 prot_P56781 [chloroplast] + 0.0025454 prot_P56782 [chloroplast] + 0.00239724 prot_P56790 [chloroplast] + 0.00163125 prot_P60129 [chloroplast] + 0.00139477 prot_P61839 [chloroplast] + 0.00161446 prot_P62095 [chloroplast] + 0.00152104 prot_P62100 [chloroplast] + 0.00138054 prot_P62109 [chloroplast] + 0.00172321 prot_P62113 [chloroplast] -> O2, oxygen [chloroplast] + 4 H+, proton [thylakoidLumen] + 2 Plastoquinol-9 [chloroplast]
   Genes: ATZin9_CG10140 and ATZin9_CG10200 and ATZin9_CG10330 and ATZin9_CG10930 and AtCg00070 and AtCg00080 and AtCg00220 and AtCg00270 and AtCg00300 and AtCg00550 and AtCg00560 and AtCg00570 and AtCg00580 and AtCg00690 and AtCg00700 and ATZin9_1G15510 and ATZin9_1G42340 and ATZin9_1G59980 and ATZin9_1G70640 and ATZin9_2G15290 and ATZin9_2G30920 and ATZin9_3G30300 and ATZin9_3G46220 and ATZin9_4G28790

573. photosystem II (PSII_h_EXP_57), EC 1.10.3.9
   2 H2O, water [chloroplast] + 4 H+, proton [chloroplast] + 4 Photon [chloroplast] + 2 Plastoquinone-9 [chloroplast] + 0.00585607 prot_G00178 [chloroplast] + 0.00847227 prot_G00239 [chloroplast] + 0.0043989 prot_G00309 [chloroplast] + 0.00851752 prot_G00338 [chloroplast] + 0.00354605 prot_G00453 [chloroplast] + 0.00411388 prot_G00557 [chloroplast] + 0.00334461 prot_G00950 [chloroplast] + 0.00721216 prot_G01160 [chloroplast] + 0.0106338 prot_G01351 [chloroplast] + 0.0170967 prot_G01575 [chloroplast] + 0.0118793 prot_G01629 [chloroplast] + 0.0033811 prot_G01681 [chloroplast] + 0.0254697 prot_G01688 [chloroplast] + 0.0144323 prot_P56761 [chloroplast] + 0.00342562 prot_P56779 [chloroplast] + 0.00150243 prot_P56781 [chloroplast] + 0.0025454 prot_P56782 [chloroplast] + 0.00239724 prot_P56790 [chloroplast] + 0.00163125 prot_P60129 [chloroplast] + 0.00139477 prot_P61839 [chloroplast] + 0.00161446 prot_P62095 [chloroplast] + 0.00152104 prot_P62100 [chloroplast] + 0.00138054 prot_P62109 [chloroplast] + 0.00172321 prot_P62113 [chloroplast] -> O2, oxygen [chloroplast] + 4 H+, proton [thylakoidLumen] + 2 Plastoquinol-9 [chloroplast]
   Genes: ATZin9_CG10200 and ATZin9_CG10540 and ATZin9_CG10940 and ATZin9_CG11140 and AtCg00070 and AtCg00080 and AtCg00220 and AtCg00270 and AtCg00300 and AtCg00550 and AtCg00560 and AtCg00570 and AtCg00580 and AtCg00690 and AtCg00700 and ATZin9_1G15510 and ATZin9_1G42340 and ATZin9_1G59980 and ATZin9_1G70640 and ATZin9_2G15290 and ATZin9_2G30920 and ATZin9_3G30300 and ATZin9_4G28790 and ATZin9_5G64690

574. photosystem II (PSII_h_EXP_570), EC 1.10.3.9
   2 H2O, water [chloroplast] + 4 H+, proton [chloroplast] + 4 Photon [chloroplast] + 2 Plastoquinone-9 [chloroplast] + 0.00585607 prot_G00178 [chloroplast] + 0.00847227 prot_G00239 [chloroplast] + 0.0043989 prot_G00309 [chloroplast] + 0.00851752 prot_G00338 [chloroplast] + 0.00354605 prot_G00453 [chloroplast] + 0.00411388 prot_G00557 [chloroplast] + 0.0105954 prot_G00719 [chloroplast] + 0.00334461 prot_G00950 [chloroplast] + 0.00721216 prot_G01160 [chloroplast] + 0.0118793 prot_G01598 [chloroplast] + 0.0033811 prot_G01681 [chloroplast] + 0.0254697 prot_G01688 [chloroplast] + 0.0170967 prot_G01689 [chloroplast] + 0.0144323 prot_P56761 [chloroplast] + 0.00342562 prot_P56779 [chloroplast] + 0.00150243 prot_P56781 [chloroplast] + 0.0025454 prot_P56782 [chloroplast] + 0.00239724 prot_P56790 [chloroplast] + 0.00163125 prot_P60129 [chloroplast] + 0.00139477 prot_P61839 [chloroplast] + 0.00161446 prot_P62095 [chloroplast] + 0.00152104 prot_P62100 [chloroplast] + 0.00138054 prot_P62109 [chloroplast] + 0.00172321 prot_P62113 [chloroplast] -> O2, oxygen [chloroplast] + 4 H+, proton [thylakoidLumen] + 2 Plastoquinol-9 [chloroplast]
   Genes: ATZin9_CG10140 and ATZin9_CG10200 and ATZin9_CG10320 and ATZin9_CG10940 and AtCg00070 and AtCg00080 and AtCg00220 and AtCg00270 and AtCg00300 and AtCg00550 and AtCg00560 and AtCg00570 and AtCg00580 and AtCg00690 and AtCg00700 and ATZin9_1G15510 and ATZin9_1G42340 and ATZin9_1G59980 and ATZin9_1G70640 and ATZin9_2G15290 and ATZin9_2G30920 and ATZin9_3G30300 and ATZin9_3G46220 and ATZin9_4G28790

575. photosystem II (PSII_h_EXP_571), EC 1.10.3.9
   2 H2O, water [chloroplast] + 4 H+, proton [chloroplast] + 4 Photon [chloroplast] + 2 Plastoquinone-9 [chloroplast] + 0.00585607 prot_G00178 [chloroplast] + 0.00847227 prot_G00239 [chloroplast] + 0.0043989 prot_G00309 [chloroplast] + 0.00851752 prot_G00338 [chloroplast] + 0.00354605 prot_G00453 [chloroplast] + 0.00411388 prot_G00557 [chloroplast] + 0.0105954 prot_G00719 [chloroplast] + 0.00334461 prot_G00950 [chloroplast] + 0.00721216 prot_G01160 [chloroplast] + 0.0230915 prot_G01582 [chloroplast] + 0.0118793 prot_G01653 [chloroplast] + 0.0033811 prot_G01668 [chloroplast] + 0.0170967 prot_G01684 [chloroplast] + 0.0144323 prot_P56761 [chloroplast] + 0.00342562 prot_P56779 [chloroplast] + 0.00150243 prot_P56781 [chloroplast] + 0.0025454 prot_P56782 [chloroplast] + 0.00239724 prot_P56790 [chloroplast] + 0.00163125 prot_P60129 [chloroplast] + 0.00139477 prot_P61839 [chloroplast] + 0.00161446 prot_P62095 [chloroplast] + 0.00152104 prot_P62100 [chloroplast] + 0.00138054 prot_P62109 [chloroplast] + 0.00172321 prot_P62113 [chloroplast] -> O2, oxygen [chloroplast] + 4 H+, proton [thylakoidLumen] + 2 Plastoquinol-9 [chloroplast]
   Genes: ATZin9_CG10040 and ATZin9_CG10330 and ATZin9_CG10440 and ATZin9_CG10790 and AtCg00070 and AtCg00080 and AtCg00220 and AtCg00270 and AtCg00300 and AtCg00550 and AtCg00560 and AtCg00570 and AtCg00580 and AtCg00690 and AtCg00700 and ATZin9_1G15510 and ATZin9_1G42340 and ATZin9_1G59980 and ATZin9_1G70640 and ATZin9_2G15290 and ATZin9_2G30920 and ATZin9_3G30300 and ATZin9_3G46220 and ATZin9_4G28790

576. photosystem II (PSII_h_EXP_572), EC 1.10.3.9
   2 H2O, water [chloroplast] + 4 H+, proton [chloroplast] + 4 Photon [chloroplast] + 2 Plastoquinone-9 [chloroplast] + 0.00585607 prot_G00178 [chloroplast] + 0.00847227 prot_G00239 [chloroplast] + 0.0043989 prot_G00309 [chloroplast] + 0.00851752 prot_G00338 [chloroplast] + 0.00354605 prot_G00453 [chloroplast] + 0.00411388 prot_G00557 [chloroplast] + 0.0105954 prot_G00719 [chloroplast] + 0.00334461 prot_G00950 [chloroplast] + 0.00721216 prot_G01160 [chloroplast] + 0.0230915 prot_G01582 [chloroplast] + 0.0033811 prot_G01624 [chloroplast] + 0.0118793 prot_G01653 [chloroplast] + 0.0170967 prot_G01689 [chloroplast] + 0.0144323 prot_P56761 [chloroplast] + 0.00342562 prot_P56779 [chloroplast] + 0.00150243 prot_P56781 [chloroplast] + 0.0025454 prot_P56782 [chloroplast] + 0.00239724 prot_P56790 [chloroplast] + 0.00163125 prot_P60129 [chloroplast] + 0.00139477 prot_P61839 [chloroplast] + 0.00161446 prot_P62095 [chloroplast] + 0.00152104 prot_P62100 [chloroplast] + 0.00138054 prot_P62109 [chloroplast] + 0.00172321 prot_P62113 [chloroplast] -> O2, oxygen [chloroplast] + 4 H+, proton [thylakoidLumen] + 2 Plastoquinol-9 [chloroplast]
   Genes: ATZin9_CG10040 and ATZin9_CG10320 and ATZin9_CG10440 and ATZin9_CG10800 and AtCg00070 and AtCg00080 and AtCg00220 and AtCg00270 and AtCg00300 and AtCg00550 and AtCg00560 and AtCg00570 and AtCg00580 and AtCg00690 and AtCg00700 and ATZin9_1G15510 and ATZin9_1G42340 and ATZin9_1G59980 and ATZin9_1G70640 and ATZin9_2G15290 and ATZin9_2G30920 and ATZin9_3G30300 and ATZin9_3G46220 and ATZin9_4G28790

577. photosystem II (PSII_h_EXP_573), EC 1.10.3.9
   2 H2O, water [chloroplast] + 4 H+, proton [chloroplast] + 4 Photon [chloroplast] + 2 Plastoquinone-9 [chloroplast] + 0.00585607 prot_G00178 [chloroplast] + 0.00847227 prot_G00239 [chloroplast] + 0.0043989 prot_G00309 [chloroplast] + 0.00851752 prot_G00338 [chloroplast] + 0.00354605 prot_G00453 [chloroplast] + 0.00411388 prot_G00557 [chloroplast] + 0.0105954 prot_G00719 [chloroplast] + 0.00334461 prot_G00950 [chloroplast] + 0.00721216 prot_G01160 [chloroplast] + 0.0118793 prot_G01653 [chloroplast] + 0.0033811 prot_G01680 [chloroplast] + 0.0170967 prot_G01684 [chloroplast] + 0.0254697 prot_G01688 [chloroplast] + 0.0144323 prot_P56761 [chloroplast] + 0.00342562 prot_P56779 [chloroplast] + 0.00150243 prot_P56781 [chloroplast] + 0.0025454 prot_P56782 [chloroplast] + 0.00239724 prot_P56790 [chloroplast] + 0.00163125 prot_P60129 [chloroplast] + 0.00139477 prot_P61839 [chloroplast] + 0.00161446 prot_P62095 [chloroplast] + 0.00152104 prot_P62100 [chloroplast] + 0.00138054 prot_P62109 [chloroplast] + 0.00172321 prot_P62113 [chloroplast] -> O2, oxygen [chloroplast] + 4 H+, proton [thylakoidLumen] + 2 Plastoquinol-9 [chloroplast]
   Genes: ATZin9_CG10040 and ATZin9_CG10200 and ATZin9_CG10550 and ATZin9_CG10790 and AtCg00070 and AtCg00080 and AtCg00220 and AtCg00270 and AtCg00300 and AtCg00550 and AtCg00560 and AtCg00570 and AtCg00580 and AtCg00690 and AtCg00700 and ATZin9_1G15510 and ATZin9_1G42340 and ATZin9_1G59980 and ATZin9_1G70640 and ATZin9_2G15290 and ATZin9_2G30920 and ATZin9_3G30300 and ATZin9_3G46220 and ATZin9_4G28790

578. photosystem II (PSII_h_EXP_574), EC 1.10.3.9
   2 H2O, water [chloroplast] + 4 H+, proton [chloroplast] + 4 Photon [chloroplast] + 2 Plastoquinone-9 [chloroplast] + 0.00585607 prot_G00178 [chloroplast] + 0.00847227 prot_G00239 [chloroplast] + 0.0043989 prot_G00309 [chloroplast] + 0.00851752 prot_G00338 [chloroplast] + 0.00354605 prot_G00453 [chloroplast] + 0.00411388 prot_G00557 [chloroplast] + 0.0105954 prot_G00719 [chloroplast] + 0.00334461 prot_G00950 [chloroplast] + 0.00721216 prot_G01160 [chloroplast] + 0.0170967 prot_G01575 [chloroplast] + 0.0033811 prot_G01624 [chloroplast] + 0.0118793 prot_G01653 [chloroplast] + 0.0254697 prot_G01688 [chloroplast] + 0.0144323 prot_P56761 [chloroplast] + 0.00342562 prot_P56779 [chloroplast] + 0.00150243 prot_P56781 [chloroplast] + 0.0025454 prot_P56782 [chloroplast] + 0.00239724 prot_P56790 [chloroplast] + 0.00163125 prot_P60129 [chloroplast] + 0.00139477 prot_P61839 [chloroplast] + 0.00161446 prot_P62095 [chloroplast] + 0.00152104 prot_P62100 [chloroplast] + 0.00138054 prot_P62109 [chloroplast] + 0.00172321 prot_P62113 [chloroplast] -> O2, oxygen [chloroplast] + 4 H+, proton [thylakoidLumen] + 2 Plastoquinol-9 [chloroplast]
   Genes: ATZin9_CG10040 and ATZin9_CG10200 and ATZin9_CG10540 and ATZin9_CG10800 and AtCg00070 and AtCg00080 and AtCg00220 and AtCg00270 and AtCg00300 and AtCg00550 and AtCg00560 and AtCg00570 and AtCg00580 and AtCg00690 and AtCg00700 and ATZin9_1G15510 and ATZin9_1G42340 and ATZin9_1G59980 and ATZin9_1G70640 and ATZin9_2G15290 and ATZin9_2G30920 and ATZin9_3G30300 and ATZin9_3G46220 and ATZin9_4G28790

579. photosystem II (PSII_h_EXP_575), EC 1.10.3.9
   2 H2O, water [chloroplast] + 4 H+, proton [chloroplast] + 4 Photon [chloroplast] + 2 Plastoquinone-9 [chloroplast] + 0.00585607 prot_G00178 [chloroplast] + 0.00847227 prot_G00239 [chloroplast] + 0.0043989 prot_G00309 [chloroplast] + 0.00851752 prot_G00338 [chloroplast] + 0.00354605 prot_G00453 [chloroplast] + 0.00411388 prot_G00557 [chloroplast] + 0.0105954 prot_G00719 [chloroplast] + 0.00334461 prot_G00950 [chloroplast] + 0.00721216 prot_G01160 [chloroplast] + 0.0170967 prot_G01575 [chloroplast] + 0.0230915 prot_G01582 [chloroplast] + 0.0118793 prot_G01653 [chloroplast] + 0.0033811 prot_G01680 [chloroplast] + 0.0144323 prot_P56761 [chloroplast] + 0.00342562 prot_P56779 [chloroplast] + 0.00150243 prot_P56781 [chloroplast] + 0.0025454 prot_P56782 [chloroplast] + 0.00239724 prot_P56790 [chloroplast] + 0.00163125 prot_P60129 [chloroplast] + 0.00139477 prot_P61839 [chloroplast] + 0.00161446 prot_P62095 [chloroplast] + 0.00152104 prot_P62100 [chloroplast] + 0.00138054 prot_P62109 [chloroplast] + 0.00172321 prot_P62113 [chloroplast] -> O2, oxygen [chloroplast] + 4 H+, proton [thylakoidLumen] + 2 Plastoquinol-9 [chloroplast]
   Genes: ATZin9_CG10040 and ATZin9_CG10440 and ATZin9_CG10540 and ATZin9_CG10550 and AtCg00070 and AtCg00080 and AtCg00220 and AtCg00270 and AtCg00300 and AtCg00550 and AtCg00560 and AtCg00570 and AtCg00580 and AtCg00690 and AtCg00700 and ATZin9_1G15510 and ATZin9_1G42340 and ATZin9_1G59980 and ATZin9_1G70640 and ATZin9_2G15290 and ATZin9_2G30920 and ATZin9_3G30300 and ATZin9_3G46220 and ATZin9_4G28790